EMBL GEMs Catonella morbi ATCC 51271: Transport, extracellular
Organism: Catonella morbi ATCC 51271
28 reactions and 7 genes.
The model file names no subsystems; reactions are grouped by the subsystem or pathway that their identifiers have in BiGG, VMH, KEGG or MetaCyc, so a group may be only a fragment of its pathway.

- Acetaldehyde [extracellular space] <=> Acetaldehyde [cytosol]. Acetaldehyde reversible transport, spontaneous (no gene).
- L-Alanine [extracellular space] + H+ [extracellular space] <=> L-Alanine [cytosol] + H+ [cytosol]. L alanine reversible transport via proton symport, encoded by WP_035041273.1.
- L-Alanine [extracellular space] + Sodium [extracellular space] => L-Alanine [cytosol] + Sodium [cytosol]. Alanine-Sodium symporter, encoded by WP_035041273.1.
- D Arabinose [extracellular space] <=> D Arabinose [cytosol]. D arabinose reversible transport, no gene assigned.
- L-Arginine [extracellular space] + H+ [extracellular space] => L-Arginine [cytosol] + H+ [cytosol]. L arganine reversible transport via proton symport, encoded by WP_084295370.1.
- Benzoate [extracellular space] <=> Benzoate [cytosol]. Benzoate transport (diffusion), spontaneous (no gene).
- 1,5-Diaminopentane [cytosol] + H+ [extracellular space] + L-Lysine [extracellular space] => H+ [cytosol] + L-Lysine [cytosol] + 1,5-Diaminopentane [extracellular space]. Lysine/Cadaverine antiporter, no gene assigned.
- Choline [extracellular space] + H+ [extracellular space] <=> Choline [cytosol] + H+ [cytosol]. Choline transport via proton symport, no gene assigned.
- CO2 [extracellular space] <=> CO2 [cytosol]. CO2 transporter via diffusion, spontaneous (no gene).
- ATP [cytosol] + H2O [cytosol] + Meso-2,6-Diaminoheptanedioate [extracellular space] => Meso-2,6-Diaminoheptanedioate [cytosol] + ADP [cytosol] + H+ [cytosol] + Phosphate [cytosol]. M-diaminopimelic acid ABC transport, no gene assigned.
- H+ [extracellular space] + D-Lactate [extracellular space] <=> H+ [cytosol] + D-Lactate [cytosol]. D lactate transport via proton symport, encoded by WP_023353772.1.
- ATP [cytosol] + H2O [cytosol] + Deoxyribose [extracellular space] => ADP [cytosol] + H+ [cytosol] + Phosphate [cytosol] + Deoxyribose [cytosol]. Deoxyribose transport via ABC system, no gene assigned.
- L-Fucose [extracellular space] + H+ [extracellular space] <=> L-Fucose [cytosol] + H+ [cytosol]. L-fucose transport via proton symport, no gene assigned.
- Glycolate [extracellular space] + H+ [extracellular space] <=> Glycolate [cytosol] + H+ [cytosol]. Glycolate transport via proton symport, reversible, encoded by WP_023353772.1.
- Glycine [extracellular space] + H+ [extracellular space] <=> Glycine [cytosol] + H+ [cytosol]. Glycine reversible transport via proton symport, encoded by WP_035041273.1.
- H2O [extracellular space] <=> H2O [cytosol]. H2O transport via diffusion, spontaneous (no gene).
- Hydrogen sulfide [extracellular space] <=> Hydrogen sulfide [cytosol]. H2St, spontaneous (no gene).
- H+ [extracellular space] + Potassium [extracellular space] => H+ [cytosol] + Potassium [cytosol]. Potassium reversible transport  via proton symport, encoded by WP_023353045.1.
- H+ [extracellular space] + L-Lactate [extracellular space] <=> H+ [cytosol] + L-Lactate [cytosol]. L lactate reversible transport via proton symport, encoded by WP_023353772.1.
- ATP [cytosol] + H2O [cytosol] + Maltopentaose [extracellular space] => ADP [cytosol] + H+ [cytosol] + Maltopentaose [cytosol] + Phosphate [cytosol]. Maltopentaose transport via ABC system, no gene assigned.
- Sodium [cytosol] + H+ [extracellular space] => H+ [cytosol] + Sodium [extracellular space]. Sodium proton antiporter  HNA is 11, encoded by WP_023354240.1.
- Ammonium [extracellular space] <=> Ammonium [cytosol]. Ammonia reversible transport, spontaneous (no gene).
- Nitric oxide [extracellular space] <=> Nitric oxide [cytosol]. NO transport (diffusion), no gene assigned.
- O2 [extracellular space] <=> O2 [cytosol]. O2 transport  diffusion, spontaneous (no gene).
- H+ [extracellular space] + Phosphate [extracellular space] <=> H+ [cytosol] + Phosphate [cytosol]. Phosphate reversible transport via symport, encoded by WP_023353509.1.
- 2 Sodium [extracellular space] + Sulfate [extracellular space] => 2 Sodium [cytosol] + Sulfate [cytosol]. SO4t4 2, encoded by WP_023355254.1.
- Spermidine [cytosol] + H+ [extracellular space] => H+ [cytosol] + Spermidine [extracellular space]. Spermidine transport out via proton antiport, no gene assigned.
- Sodium [extracellular space] + L-Threonine [extracellular space] => Sodium [cytosol] + L-Threonine [cytosol]. L-threonine  via sodium symport, no gene assigned.

Genes: WP_035041273.1, WP_084295370.1, WP_023353772.1, WP_023353045.1, WP_023354240.1, WP_023353509.1, WP_023355254.1